Triacylglycerol Degradation TG(22:1(13Z)/20:1(11Z)/20:1(11Z)) (SMP0014157, PW015021)

Organism: Arabidopsis thaliana
Category: Metabolite Pathway / Metabolic

Summary
In higher plants, the primary seed storage reserve is triacylglycerol rather than carbohydrates. Thus, triacylglycerol degradation is an important pathway from which plants obtain energy for growth. First, triacylglycerol lipase, an enzyme localized to the oil body (storage vacuole) membrane, catalyzes the conversion of a triglyceride into a 1,2-diglyceride. Second, the predicted enzyme diglyceride lipase (coloured orange in the image) is theorized to catalyze the conversion of a 1,2-diglyceride iinto a 2-acylglycerol. Third, a 2-acylglycerol is spontaneously converted into a 1-monoglyceride. Fourth, acylhydrolase catalyzes the conversion of a 1-monoglyceride into glycerol. Fifth, glycerol kinase catalyzes the conversion of glycerol into glycerol 3-phosphate. Sixth, glycerol-3-phosphate dehydrogenase (coloured dark green in the image), localized to the mitochondrial inner membrane, catalyzes the conversion of glycerol 3-phosphate into glycerone phosphate.

Proteins
glycerol kinase (NHO1, Q9M8L4); acylhydrolase (DSEL, O49523); glycerol 3-phosphate transporter (?, Z0Z000); glycerol-3-phosphate dehydrogenase (SDP6, Q9SS48); diglyceride lipase (?, Z0Z000); triacylglycerol lipase (SDP1, Q9LZA6)

Metabolites
11Z-Eicosenoic acid; Adenosine diphosphate; Adenosine triphosphate; DG(22:1(13Z)/20:1(11Z)/0:0); Erucic acid; Glycerol; Glycerol 3-phosphate; Glycerone phosphate; Hydrogen Ion; MG(0:0/20:1(11Z)/0:0); MG(20:1(11Z)/0:0/0:0); TG(22:1(13Z)/20:1(11Z)/20:1(11Z)); Water; an electron-transfer quinone; electron-transfer quinol

Reactions
1. Water + TG(22:1(13Z)/20:1(11Z)/20:1(11Z)) => DG(22:1(13Z)/20:1(11Z)/0:0) + Hydrogen Ion + 11Z-Eicosenoic acid; catalyst: triacylglycerol lipase (SDP1); EC 3.1.1.3
2. Water + DG(22:1(13Z)/20:1(11Z)/0:0) => Hydrogen Ion + Erucic acid + MG(0:0/20:1(11Z)/0:0); catalyst: diglyceride lipase (?); EC 3.1.1.34/3.1.1.79
3. MG(0:0/20:1(11Z)/0:0) => MG(20:1(11Z)/0:0/0:0); spontaneous
4. Water + MG(20:1(11Z)/0:0/0:0) => Glycerol + Hydrogen Ion + 11Z-Eicosenoic acid; catalyst: acylhydrolase (DSEL); EC 3.1.1.23
5. Glycerol + Adenosine triphosphate <=> Adenosine diphosphate + Hydrogen Ion + Glycerol 3-phosphate; catalyst: glycerol kinase (NHO1); EC 2.7.1.30
6. Transport: Glycerol 3-phosphate [Cytosol] => Glycerol 3-phosphate [Mitochondrial Inner Membrane]; transporter: glycerol 3-phosphate transporter (?)
7. Glycerol 3-phosphate + an electron-transfer quinone => Glycerone phosphate + electron-transfer quinol; catalyst: glycerol-3-phosphate dehydrogenase (SDP6); EC 1.1.5.3

Linked pathways
diacylglycerol and triacylglycerol biosynthesis via TG(22:1(13Z)/20:1(11Z)/20:1(11Z))

References
PMID 22303259, PMID 21477884, PMID 14756771, PMID 12586344, PMID 11130712, PMID 27862469, PMID 11130713